Pyrimidine metabolism in an organism or community that the file does not name
Subsystem of SRR9220478.asm1 (Gibbons-Lab/2021_microbiome_course_data), a genome-scale metabolic model of an organism or community that the file does not name. It holds 7 reactions and 5 genes.
The model file names no subsystems; reactions are grouped by the subsystem or pathway that their identifiers have in BiGG, VMH, KEGG or MetaCyc, so a group may be only a fragment of its pathway.

- DCMP + H2O + H+ → DUMP + Ammonium in the cytosol. DCMP deaminase (EC 3.5.4.12), encoded by k141_26_22.
- Cytosine + Alpha-D-Ribose 1-phosphate ⇌ Cytidine + Phosphate in the cytosol. Pyrimidine-nucleoside phosphorylase (cytosine) (EC 2.4.2.2), encoded by k141_10_141.
- Cytidine + ITP → CMP + H+ + IDP in the cytosol. ITP:cytidine 5'-phosphotransferase (EC 2.7.1.48), encoded by k141_27_79.
- H+ + IDP + Phosphoenolpyruvate → ITP + Pyruvate in the cytosol. Pyruvate kinase(5) (EC 2.7.1.40), encoded by k141_42_7.
- ITP + Uridine → H+ + IDP + UMP in the cytosol. Uridine kinase (ITP:Uridine) (EC 2.7.1.48), encoded by k141_27_79.
- CTP + Reduced FMN → DCTP + FMN C17H19N4O9P + H2O in the cytosol. RNTR3_2, encoded by k141_48_6.
- Reduced FMN + UTP → DUTP + FMN C17H19N4O9P + H2O in the cytosol. RNTR4_2, encoded by k141_48_6.